One subsystem of The Consensus Genome-Scale Metabolic Model of Yeast (hongzhonglu/digital_cell_course), a genome-scale metabolic model of Saccharomyces cerevisiae S288C: 10 reactions and 8 genes.

- acetyl-CoA + L-glutamate <=> CoA + H+ + N-acetyl-L-glutamate in the mitochondrion. N-acteylglutamate synthase (EC 2.3.1.1, 2.3.1.35), encoded by ARG2 [YJL071W] or ARG7 [YMR062C].
- ATP + N-acetyl-L-glutamate => ADP + N-acetyl-L-gamma-glutamyl phosphate in the mitochondrion. acetylglutamate kinase (EC 1.2.1.38, 2.7.2.8), encoded by ARG56 [YER069W].
- H+ + N-acetyl-L-gamma-glutamyl phosphate + NADPH => 2-acetamido-5-oxopentanoate + NADP(+) + phosphate in the mitochondrion. N-acetyl-g-glutamyl-phosphate reductase (EC 1.2.1.38, 2.7.2.8), encoded by ARG56 [YER069W].
- 2-acetamido-5-oxopentanoate + L-glutamate => 2-oxoglutarate + N(2)-acetyl-L-ornithine in the mitochondrion. acteylornithine transaminase (EC 2.6.1.11), encoded by ARG8 [YOL140W].
- L-glutamate + N(2)-acetyl-L-ornithine => N-acetyl-L-glutamate + ornithine in the mitochondrion. ornithine transacetylase (EC 2.3.1.1, 2.3.1.35), encoded by ARG7 [YMR062C].
- carbamoyl phosphate + ornithine => H+ + L-citrulline + phosphate in the cytoplasm. ornithine carbamoyltransferase (EC 2.1.3.3), encoded by ARG3 [YJL088W].
- ATP + L-aspartate + L-citrulline <=> (N(omega)-L-arginino)succinic acid + AMP + diphosphate + H+ in the cytoplasm. argininosuccinate synthase (EC 6.3.4.5), encoded by ARG1 [YOL058W]. PMID 35347. MetaNetX ID curated (PR #220)
- (N(omega)-L-arginino)succinic acid <=> fumarate + L-arginine in the cytoplasm. argininosuccinate lyase (EC 4.3.2.1), encoded by ARG4 [YHR018C]. MetaNetX ID curated (PR #220)
- ATP + bicarbonate + urea => ADP + H+ + phosphate + urea-1-carboxylic acid in the cytoplasm. urea carboxylase (EC 3.5.1.54, 6.3.4.6), encoded by DUR12 [YBR208C].
- 3 H+ + H2O + urea-1-carboxylic acid => 2 ammonium + 2 CO2 in the cytoplasm. allophanate hydrolase (EC 3.5.1.54, 6.3.4.6), encoded by DUR12 [YBR208C].

Subsystem: Arginine biosynthesis